Alginate biosynthesis in an organism or community that the file does not name
Subsystem of SRR9275402.asm1 (Gibbons-Lab/2021_microbiome_course_data), a genome-scale metabolic model of an organism or community that the file does not name. It holds 4 reactions and 2 genes.
The model file names no subsystems; reactions are grouped by the subsystem or pathway that their identifiers have in BiGG, VMH, KEGG or MetaCyc, so a group may be only a fragment of its pathway.

1. GDP mannose 6 dehydrogenase
   GDP-D-mannose + H2O + 2 NAD+ → GDP D mannuronate + 3 H+ + 2 NADH  (cytosol)
   Genes: k141_181_25

2. Prealginate biosynthesis from KT2440
   5 GDP D mannuronate [cytosol] + H2O [cytosol] → 5 GDP [cytosol] + 5 H+ [periplasm] + Prealginate KT2440 beta 1 4 linked copolymers of beta D mannuronic acid 5 units [periplasm]

3. O Acetylation of Alginate  5 units   acetyl coa dependent
   5 Acetyl-CoA [cytosol] + Prealginate KT2440 beta 1 4 linked copolymers of beta D mannuronic acid 5 units [periplasm] → Alginate 5 units of D mannuronate completelly acetylated [periplasm] + 5 CoA [cytosol]
   Genes: k141_400_4

4. Alginate secretion  AlgE dependent
   Alginate 5 units of D mannuronate completelly acetylated [periplasm] → Alginate 5 units of D mannuronate completelly acetylated [extracellular space]